AGORA2 Escherichia coli MS 45 1: Tyrosine metabolism
Organism: Escherichia coli MS 45 1
9 reactions and 21 genes.

1. 3, 4-Dihydroxyphenylethyleneglycol:NAD+ Oxidoreductase (34DHOXPEGOX), EC 1.1.1.1
   3,4-Dihydroxymandelaldehyde + H+ + NADH ⇌ 3,4-Dihydroxyphenylethyleneglycol + NAD+  (cytosol)
   Genes: HMPREF9531_RS21540 or HMPREF9531_RS17325 or WP_001528388.1 or WP_000234746.1 or HMPREF9531_RS05110 or HMPREF9531_RS21390 or WP_000737369.1 or HMPREF9531_RS11660 or HMPREF9531_RS16125

2. Arogenate dehydrogenase (NAD+) (L_AROND), EC 1.3.1.43
   L-Arogenate + NAD+ ⇌ CO2 + NADH + L-tyrosine  (cytosol)
   Genes: 749528.3.3355_10_23.peg

3. 2-iminoacetate synthase (2IMZS)
   S-Adenosyl-L-methionine + NADPH + L-tyrosine ⇌ 5-Deoxyadenosine + H+ + Iminoglycine + L-methionine + NADP+ + p-Cresol  (cytosol)
   Genes: 749528.3.1793.peg

4. Tyrosine Transaminase (TYRTA), EC 2.6.1.1, 2.6.1.5, 2.6.1.57, 2.6.1.9
   2-Oxoglutarate + L-tyrosine ⇌ 3-(4-hydroxyphenyl)pyruvate + L-glutamate  (cytosol)
   Genes: 749528.3.1187_21.peg or 749528.3.1677_16_21.peg or 749528.3.1677_16_21.peg or 749528.3.3318_21.peg or 749528.3.3387_20.peg or 749528.3.4312_21.peg or 749528.3.4435_16.peg

5. 4-Hydroxyphenylpyruvate:Oxygen Oxidoreductase (34HPPOR), EC 1.13.11.27
   3-(4-hydroxyphenyl)pyruvate + O2 → CO2 + homogentisate  (cytosol)
   Genes: HMPREF9531_RS07355 or HMPREF9531_RS07355

6. 4-Hydroxyphenylpyruvate:oxygen oxidoreductase (decarboxylating) (34HPPORdc)
   2 3-(4-hydroxyphenyl)pyruvate + O2 → 2 4-hydroxyphenylacetate + 2 CO2  (cytosol)
   Genes: WP_000815365.1

7. 3-Maleylpyruvate cis-trans-isomerase (MPTI)
   Maleylpyruvate ⇌ 3-Fumarylpyruvate  (cytosol)
   Genes: WP_000861334.1

8. prephenate dehydrogenase (PPND), EC 1.3.1.12
   NAD+ + Prephenate → 3-(4-hydroxyphenyl)pyruvate + CO2 + NADH  (cytosol)
   Genes: 749528.3.3355_10_23.peg

9. PrephenateNADP+ oxidoreductase(decarboxylating) (PPND2), EC 1.3.1.13
   NADP+ + Prephenate → 3-(4-hydroxyphenyl)pyruvate + CO2 + NADPH  (cytosol)
   Genes: HMPREF9531_RS07815